A KEGG organism pathway
Organism: Rickettsia tillamookensis (Prokaryotes > Bacteria > Alphaproteobacteria > Rickettsia) (part 1 of 3)
Derived from the reference map by orthology, which does not show that the pathway is active here.

Reaction sequence 1:
1. Acetyl-[acyl-carrier protein] + Malonyl-[acyl-carrier protein] <=> Acetoacetyl-[acp]. Acetyl-[acyl-carrier protein] + Malonyl-[acyl-carrier protein] <=> Acetoacetyl-[acp] + CO2 + Acyl-carrier protein (R04355, EC 2.3.1.179). Catalysed by 3-oxoacyl-[acyl-carrier-protein] synthase II: fabF (H6P87_01207).
2. Acetoacetyl-[acp] <=> (3R)-3-Hydroxybutanoyl-[acyl-carrier protein]. (3R)-3-Hydroxybutanoyl-[acyl-carrier protein] + NADP+ <=> Acetoacetyl-[acp] + NADPH + H+ (R04533, EC 1.1.1.100). Catalysed by 3-oxoacyl-[acyl-carrier protein] reductase: fabG (H6P87_01205).
3. (3R)-3-Hydroxybutanoyl-[acyl-carrier protein] <=> But-2-enoyl-[acyl-carrier protein]. (3R)-3-Hydroxybutanoyl-[acyl-carrier protein] <=> But-2-enoyl-[acyl-carrier protein] + H2O (R04428, EC 4.2.1.59). Catalysed by 3-hydroxyacyl-[acyl-carrier-protein] dehydratase: fabZ (H6P87_00008).
4. But-2-enoyl-[acyl-carrier protein] <=> Butyryl-[acp]. Butyryl-[acp] + NAD+ <=> But-2-enoyl-[acyl-carrier protein] + NADH + H+ (R04429, EC 1.3.1.9). Catalysed by enoyl-[acyl-carrier protein] reductase I: fabI (H6P87_00516). Alternatively: Butyryl-[acp] + NADP+ <=> But-2-enoyl-[acyl-carrier protein] + NADPH + H+ (R04430, EC 1.3.1.10). Catalysed by enoyl-[acyl-carrier protein] reductase I: fabI.
5. Butyryl-[acp] + Malonyl-[acyl-carrier protein] <=> 3-Oxohexanoyl-[acp]. Butyryl-[acp] + Malonyl-[acyl-carrier protein] <=> 3-Oxohexanoyl-[acp] + CO2 + Acyl-carrier protein (R04952, EC 2.3.1.179). Catalysed by 3-oxoacyl-[acyl-carrier-protein] synthase II: fabF.
6. 3-Oxohexanoyl-[acp] <=> (3R)-3-Hydroxyhexanoyl-[acyl-carrier protein]. (3R)-3-Hydroxyhexanoyl-[acyl-carrier protein] + NADP+ <=> 3-Oxohexanoyl-[acp] + NADPH + H+ (R04953, EC 1.1.1.100). Catalysed by 3-oxoacyl-[acyl-carrier protein] reductase: fabG.
7. (3R)-3-Hydroxyhexanoyl-[acyl-carrier protein] <=> trans-Hex-2-enoyl-[acp]. (3R)-3-Hydroxyhexanoyl-[acyl-carrier protein] <=> trans-Hex-2-enoyl-[acp] + H2O (R04954, EC 4.2.1.59). Catalysed by 3-hydroxyacyl-[acyl-carrier-protein] dehydratase: fabZ.
8. trans-Hex-2-enoyl-[acp] <=> Hexanoyl-[acp]. Hexanoyl-[acp] + NAD+ <=> trans-Hex-2-enoyl-[acp] + NADH + H+ (R04955, EC 1.3.1.9). Catalysed by enoyl-[acyl-carrier protein] reductase I: fabI. Alternatively: Hexanoyl-[acp] + NADP+ <=> trans-Hex-2-enoyl-[acp] + NADPH + H+ (R04956, EC 1.3.1.10). Catalysed by enoyl-[acyl-carrier protein] reductase I: fabI.
9. Hexanoyl-[acp] + Malonyl-[acyl-carrier protein] <=> 3-Oxooctanoyl-[acp]. Hexanoyl-[acp] + Malonyl-[acyl-carrier protein] <=> 3-Oxooctanoyl-[acp] + CO2 + Acyl-carrier protein (R04957, EC 2.3.1.179). Catalysed by 3-oxoacyl-[acyl-carrier-protein] synthase II: fabF.
10. 3-Oxooctanoyl-[acp] <=> (3R)-3-Hydroxyoctanoyl-[acyl-carrier protein]. (3R)-3-Hydroxyoctanoyl-[acyl-carrier protein] + NADP+ <=> 3-Oxooctanoyl-[acp] + NADPH + H+ (R04536, EC 1.1.1.100). Catalysed by 3-oxoacyl-[acyl-carrier protein] reductase: fabG.
11. (3R)-3-Hydroxyoctanoyl-[acyl-carrier protein] <=> trans-Oct-2-enoyl-[acp]. (3R)-3-Hydroxyoctanoyl-[acyl-carrier protein] <=> trans-Oct-2-enoyl-[acp] + H2O (R04537, EC 4.2.1.59). Catalysed by 3-hydroxyacyl-[acyl-carrier-protein] dehydratase: fabZ.
12. trans-Oct-2-enoyl-[acp] <=> Octanoyl-[acp]. Octanoyl-[acp] + NAD+ <=> trans-Oct-2-enoyl-[acp] + NADH + H+ (R04958, EC 1.3.1.9). Catalysed by enoyl-[acyl-carrier protein] reductase I: fabI. Alternatively: Octanoyl-[acp] + NADP+ <=> trans-Oct-2-enoyl-[acp] + NADPH + H+ (R04959, EC 1.3.1.10). Catalysed by enoyl-[acyl-carrier protein] reductase I: fabI.
13. Octanoyl-[acp] + Malonyl-[acyl-carrier protein] <=> 3-Oxodecanoyl-[acp]. Octanoyl-[acp] + Malonyl-[acyl-carrier protein] <=> 3-Oxodecanoyl-[acp] + CO2 + Acyl-carrier protein (R04960, EC 2.3.1.179). Catalysed by 3-oxoacyl-[acyl-carrier-protein] synthase II: fabF.
14. 3-Oxodecanoyl-[acp] <=> (3R)-3-Hydroxydecanoyl-[acyl-carrier protein]. (3R)-3-Hydroxydecanoyl-[acyl-carrier protein] + NADP+ <=> 3-Oxodecanoyl-[acp] + NADPH (R04534, EC 1.1.1.100). Catalysed by 3-oxoacyl-[acyl-carrier protein] reductase: fabG.
15. (3R)-3-Hydroxydecanoyl-[acyl-carrier protein] <=> trans-Dec-2-enoyl-[acp]. (3R)-3-Hydroxydecanoyl-[acyl-carrier protein] <=> trans-Dec-2-enoyl-[acp] + H2O (R04535, EC 4.2.1.59). Catalysed by 3-hydroxyacyl-[acyl-carrier-protein] dehydratase: fabZ.
16. trans-Dec-2-enoyl-[acp] <=> Decanoyl-[acp]. Decanoyl-[acp] + NAD+ <=> trans-Dec-2-enoyl-[acp] + NADH + H+ (R04961, EC 1.3.1.9). Catalysed by enoyl-[acyl-carrier protein] reductase I: fabI. Alternatively: Decanoyl-[acp] + NADP+ <=> trans-Dec-2-enoyl-[acp] + NADPH + H+ (R04962, EC 1.3.1.10). Catalysed by enoyl-[acyl-carrier protein] reductase I: fabI.
17. Decanoyl-[acp] + Malonyl-[acyl-carrier protein] <=> 3-Oxododecanoyl-[acp]. Decanoyl-[acp] + Malonyl-[acyl-carrier protein] <=> 3-Oxododecanoyl-[acp] + CO2 + Acyl-carrier protein (R04963, EC 2.3.1.179). Catalysed by 3-oxoacyl-[acyl-carrier-protein] synthase II: fabF.
18. 3-Oxododecanoyl-[acp] <=> (3R)-3-Hydroxydodecanoyl-[acyl-carrier protein]. (3R)-3-Hydroxydodecanoyl-[acyl-carrier protein] + NADP+ <=> 3-Oxododecanoyl-[acp] + NADPH + H+ (R04964, EC 1.1.1.100). Catalysed by 3-oxoacyl-[acyl-carrier protein] reductase: fabG.
19. (3R)-3-Hydroxydodecanoyl-[acyl-carrier protein] <=> trans-Dodec-2-enoyl-[acp]. (3R)-3-Hydroxydodecanoyl-[acyl-carrier protein] <=> trans-Dodec-2-enoyl-[acp] + H2O (R04965, EC 4.2.1.59). Catalysed by 3-hydroxyacyl-[acyl-carrier-protein] dehydratase: fabZ.
20. trans-Dodec-2-enoyl-[acp] <=> Dodecanoyl-[acyl-carrier protein]. Dodecanoyl-[acyl-carrier protein] + NAD+ <=> trans-Dodec-2-enoyl-[acp] + NADH + H+ (R04724, EC 1.3.1.9). Catalysed by enoyl-[acyl-carrier protein] reductase I: fabI. Alternatively: Dodecanoyl-[acyl-carrier protein] + NADP+ <=> trans-Dodec-2-enoyl-[acp] + NADPH + H+ (R04725, EC 1.3.1.10). Catalysed by enoyl-[acyl-carrier protein] reductase I: fabI.
21. Dodecanoyl-[acyl-carrier protein] + Malonyl-[acyl-carrier protein] <=> 3-Oxotetradecanoyl-[acp]. Dodecanoyl-[acyl-carrier protein] + Malonyl-[acyl-carrier protein] <=> 3-Oxotetradecanoyl-[acp] + CO2 + Acyl-carrier protein (R04726, EC 2.3.1.179). Catalysed by 3-oxoacyl-[acyl-carrier-protein] synthase II: fabF.
22. 3-Oxotetradecanoyl-[acp] <=> (3R)-3-Hydroxytetradecanoyl-[acyl-carrier protein]. (3R)-3-Hydroxytetradecanoyl-[acyl-carrier protein] + NADP+ <=> 3-Oxotetradecanoyl-[acp] + NADPH + H+ (R04566, EC 1.1.1.100). Catalysed by 3-oxoacyl-[acyl-carrier protein] reductase: fabG.
23. (3R)-3-Hydroxytetradecanoyl-[acyl-carrier protein] <=> trans-Tetradec-2-enoyl-[acp]. (3R)-3-Hydroxytetradecanoyl-[acyl-carrier protein] <=> trans-Tetradec-2-enoyl-[acp] + H2O (R04568, EC 4.2.1.59). Catalysed by 3-hydroxyacyl-[acyl-carrier-protein] dehydratase: fabZ.
24. trans-Tetradec-2-enoyl-[acp] <=> Tetradecanoyl-[acp]. Tetradecanoyl-[acp] + NAD+ <=> trans-Tetradec-2-enoyl-[acp] + NADH + H+ (R04966, EC 1.3.1.9). Catalysed by enoyl-[acyl-carrier protein] reductase I: fabI. Alternatively: Tetradecanoyl-[acp] + NADP+ <=> trans-Tetradec-2-enoyl-[acp] + NADPH + H+ (R04967, EC 1.3.1.10). Catalysed by enoyl-[acyl-carrier protein] reductase I: fabI.
25. Tetradecanoyl-[acp] + Malonyl-[acyl-carrier protein] <=> 3-Oxohexadecanoyl-[acp]. Tetradecanoyl-[acp] + Malonyl-[acyl-carrier protein] <=> 3-Oxohexadecanoyl-[acp] + CO2 + Acyl-carrier protein (R04968, EC 2.3.1.179). Catalysed by 3-oxoacyl-[acyl-carrier-protein] synthase II: fabF.
26. 3-Oxohexadecanoyl-[acp] <=> (3R)-3-Hydroxypalmitoyl-[acyl-carrier protein]. (3R)-3-Hydroxypalmitoyl-[acyl-carrier protein] + NADP+ <=> 3-Oxohexadecanoyl-[acp] + NADPH + H+ (R04543, EC 1.1.1.100). Catalysed by 3-oxoacyl-[acyl-carrier protein] reductase: fabG.
27. (3R)-3-Hydroxypalmitoyl-[acyl-carrier protein] <=> trans-Hexadec-2-enoyl-[acp]. (3R)-3-Hydroxypalmitoyl-[acyl-carrier protein] <=> trans-Hexadec-2-enoyl-[acp] + H2O (R04544, EC 4.2.1.59). Catalysed by 3-hydroxyacyl-[acyl-carrier-protein] dehydratase: fabZ.
28. trans-Hexadec-2-enoyl-[acp] <=> Hexadecanoyl-[acp]. Hexadecanoyl-[acp] + NAD+ <=> trans-Hexadec-2-enoyl-[acp] + NADH + H+ (R04969, EC 1.3.1.9). Catalysed by enoyl-[acyl-carrier protein] reductase I: fabI. Alternatively: Hexadecanoyl-[acp] + NADP+ <=> trans-Hexadec-2-enoyl-[acp] + NADPH + H+ (R04970, EC 1.3.1.10). Catalysed by enoyl-[acyl-carrier protein] reductase I: fabI.

Reaction sequence 2:
1. Acetyl-CoA + Oxaloacetate <=> Citrate. Citrate + CoA <=> Acetyl-CoA + H2O + Oxaloacetate (R00351, EC 2.3.3.1). Catalysed by citrate synthase: gltA (H6P87_01321).
2. Citrate <=> Isocitrate. Citrate <=> cis-Aconitate + H2O (R01325, EC 4.2.1.3). Catalysed by aconitate hydratase: acnA (H6P87_01252). Then: Isocitrate <=> cis-Aconitate + H2O (R01900, EC 4.2.1.3). Catalysed by aconitate hydratase: acnA. Alternatively: Citrate <=> Isocitrate (R01324, EC 4.2.1.3). Catalysed by aconitate hydratase: acnA.
3. Isocitrate <=> 2-Oxoglutarate. Isocitrate + NADP+ <=> Oxalosuccinate + NADPH + H+ (R01899, EC 1.1.1.42). Catalysed by isocitrate dehydrogenase: icd (H6P87_00359). Then: Oxalosuccinate <=> 2-Oxoglutarate + CO2 (R00268, EC 1.1.1.42). Catalysed by isocitrate dehydrogenase: icd. Alternatively: Isocitrate + NADP+ <=> 2-Oxoglutarate + CO2 + NADPH + H+ (R00267, EC 1.1.1.42). Catalysed by isocitrate dehydrogenase: icd.
4. 2-Oxoglutarate + Enzyme N6-(lipoyl)lysine => [Dihydrolipoyllysine-residue succinyltransferase] S-succinyldihydrolipoyllysine. 2-Oxoglutarate + Thiamin diphosphate <=> 3-Carboxy-1-hydroxypropyl-ThPP + CO2 (R00621, EC 1.2.4.2). Catalysed by 2-oxoglutarate dehydrogenase E1 component: sucA (H6P87_00240). Then: 3-Carboxy-1-hydroxypropyl-ThPP + Enzyme N6-(lipoyl)lysine <=> [Dihydrolipoyllysine-residue succinyltransferase] S-succinyldihydrolipoyllysine + Thiamin diphosphate (R03316, EC 1.2.4.2). Catalysed by 2-oxoglutarate dehydrogenase E1 component: sucA. Alternatively: 2-Oxoglutarate + Enzyme N6-(lipoyl)lysine <=> [Dihydrolipoyllysine-residue succinyltransferase] S-succinyldihydrolipoyllysine + CO2 (R01700, EC 1.2.4.2). Catalysed by 2-oxoglutarate dehydrogenase E1 component: sucA.
5. [Dihydrolipoyllysine-residue succinyltransferase] S-succinyldihydrolipoyllysine => Succinyl-CoA + Enzyme N6-(dihydrolipoyl)lysine. Succinyl-CoA + Enzyme N6-(dihydrolipoyl)lysine <=> CoA + [Dihydrolipoyllysine-residue succinyltransferase] S-succinyldihydrolipoyllysine (R02570, EC 2.3.1.61). Catalysed by 2-oxoglutarate dehydrogenase E2 component (dihydrolipoamide succinyltransferase): sucB_1 (H6P87_00239).
6. Enzyme N6-(dihydrolipoyl)lysine <=> Enzyme N6-(lipoyl)lysine. Enzyme N6-(dihydrolipoyl)lysine + NAD+ <=> Enzyme N6-(lipoyl)lysine + NADH + H+ (R07618, EC 1.8.1.4). Catalysed by dihydrolipoyl dehydrogenase: lpd3 (H6P87_00768), lpd (H6P87_01258).
7. Succinyl-CoA <=> Succinate. ATP + Succinate + CoA <=> ADP + Orthophosphate + Succinyl-CoA (R00405, EC 6.2.1.5). Catalysed by succinyl-CoA synthetase alpha subunit: sucD (H6P87_00617); succinyl-CoA synthetase beta subunit: sucC (H6P87_00618).
8. Succinate <=> Fumarate. Quinone + Succinate <=> Hydroquinone + Fumarate (R02164, EC 1.3.5.1). Catalysed by succinate dehydrogenase flavoprotein subunit: sdhA (H6P87_00180); succinate dehydrogenase iron-sulfur subunit: sdhB (H6P87_00066); succinate dehydrogenase cytochrome b subunit: sdhC (H6P87_00175); succinate dehydrogenase membrane anchor subunit: H6P87_00178.
9. Fumarate <=> (S)-Malate. (S)-Malate <=> Fumarate + H2O (R01082, EC 4.2.1.2). Catalysed by fumarate hydratase, class II: fumC (H6P87_01047).
10. (S)-Malate <=> Oxaloacetate. (S)-Malate + NAD+ <=> Oxaloacetate + NADH + H+ (R00342, EC 1.1.1.37). Catalysed by malate dehydrogenase: mdh (H6P87_00531).

Reaction sequence 3:
1. ADP <=> dADP. dADP + Thioredoxin disulfide + H2O <=> Thioredoxin + ADP (R02017, EC 1.17.4.1). Catalysed by ribonucleoside-diphosphate reductase alpha chain: nrdZ (H6P87_00666); ribonucleoside-diphosphate reductase beta chain: nrdB (H6P87_00669).
2. dADP <=> dATP. ATP + dADP <=> ADP + dATP (R01137, EC 2.7.4.6). Catalysed by nucleoside-diphosphate kinase: ndk (H6P87_00086).
3. New starting compound: GDP <=> dGDP. dGDP + Thioredoxin disulfide + H2O <=> GDP + Thioredoxin (R02019, EC 1.17.4.1). Catalysed by ribonucleoside-diphosphate reductase alpha chain: nrdZ; ribonucleoside-diphosphate reductase beta chain: nrdB.
4. dGDP <=> dGTP. ATP + dGDP <=> ADP + dGTP (R01857, EC 2.7.4.6). Catalysed by nucleoside-diphosphate kinase: ndk.
5. New starting compound: CDP <=> dCDP. dCDP + Thioredoxin disulfide + H2O <=> Thioredoxin + CDP (R02024, EC 1.17.4.1). Catalysed by ribonucleoside-diphosphate reductase alpha chain: nrdZ; ribonucleoside-diphosphate reductase beta chain: nrdB.
6. dCDP <=> dCTP. ATP + dCDP <=> ADP + dCTP (R02326, EC 2.7.4.6). Catalysed by nucleoside-diphosphate kinase: ndk.
7. New starting compound: UDP <=> dUDP. dUDP + Thioredoxin disulfide + H2O <=> Thioredoxin + UDP (R02018, EC 1.17.4.1). Catalysed by ribonucleoside-diphosphate reductase alpha chain: nrdZ; ribonucleoside-diphosphate reductase beta chain: nrdB.
8. dUDP <=> dUTP. ATP + dUDP <=> ADP + dUTP (R02331, EC 2.7.4.6). Catalysed by nucleoside-diphosphate kinase: ndk.

Reaction sequence 4:
1. GTP <=> Formamidopyrimidine nucleoside triphosphate. GTP + H2O <=> Formamidopyrimidine nucleoside triphosphate (R00428, EC 3.5.4.16). Catalysed by GTP cyclohydrolase IA: folE (H6P87_00540).
2. Formamidopyrimidine nucleoside triphosphate <=> 2,5-Diaminopyrimidine nucleoside triphosphate. Formamidopyrimidine nucleoside triphosphate + H2O <=> 2,5-Diaminopyrimidine nucleoside triphosphate + Formate (R05046, EC 3.5.4.16). Catalysed by GTP cyclohydrolase IA: folE.
3. 2,5-Diaminopyrimidine nucleoside triphosphate <=> 2,5-Diamino-6-(5'-triphosphoryl-3',4'-trihydroxy-2'-oxopentyl)-amino-4-oxopyrimidine (R05048, EC 3.5.4.16). Catalysed by GTP cyclohydrolase IA: folE.
4. 2,5-Diamino-6-(5'-triphosphoryl-3',4'-trihydroxy-2'-oxopentyl)-amino-4-oxopyrimidine <=> 7,8-Dihydroneopterin 3'-triphosphate. 7,8-Dihydroneopterin 3'-triphosphate + H2O <=> 2,5-Diamino-6-(5'-triphosphoryl-3',4'-trihydroxy-2'-oxopentyl)-amino-4-oxopyrimidine (R04639, EC 3.5.4.16). Catalysed by GTP cyclohydrolase IA: folE.
5. 7,8-Dihydroneopterin 3'-triphosphate <=> 6-Carboxy-5,6,7,8-tetrahydropterin. 7,8-Dihydroneopterin 3'-triphosphate + H2O <=> 6-Carboxy-5,6,7,8-tetrahydropterin + Acetaldehyde + Triphosphate (R09959, EC 4.1.2.50). Catalysed by 6-pyruvoyltetrahydropterin/6-carboxytetrahydropterin synthase: H6P87_00238.
6. 6-Carboxy-5,6,7,8-tetrahydropterin <=> 7-Carboxy-7-carbaguanine. 6-Carboxy-5,6,7,8-tetrahydropterin <=> 7-Carboxy-7-carbaguanine + Ammonia (R10002, EC 4.3.99.3). Catalysed by 7-carboxy-7-deazaguanine synthase: queE (H6P87_00960).
7. 7-Carboxy-7-carbaguanine <=> 7-Cyano-7-carbaguanine. 2 ATP + Ammonia + 7-Carboxy-7-carbaguanine <=> 2 AMP + 2 Diphosphate + 7-Cyano-7-carbaguanine (R09978, EC 6.3.4.20). Catalysed by 7-cyano-7-deazaguanine synthase: queC (H6P87_01107).
8. 7-Cyano-7-carbaguanine <=> 7-Aminomethyl-7-carbaguanine. 7-Aminomethyl-7-carbaguanine + 2 NADP+ <=> 7-Cyano-7-carbaguanine + 2 NADPH + 2 H+ (R07605, EC 1.7.1.13). Catalysed by 7-cyano-7-deazaguanine reductase: queF (H6P87_00107).

Reaction sequence 5:
1. UDP <=> dUDP. Reaction R02018 (nrdZ, nrdB), as in step 7 of reaction sequence 3.
2. dUDP <=> dUTP. Reaction R02331 (ndk), as in step 8 of reaction sequence 3.
3. dUTP <=> dUMP. dUTP + H2O <=> dUMP + Diphosphate (R02100, EC 3.6.1.23). Catalysed by dUTP diphosphatase: dut (H6P87_00562).
4. dUMP <=> dTMP. 5,10-Methylenetetrahydrofolate + dUMP + NADPH + H+ <=> Tetrahydrofolate + dTMP + NADP+ (R06613, EC 2.1.1.148). Catalysed by thymidylate synthase (FAD): thyX (H6P87_00428).
5. dTMP <=> dTDP. ATP + dTMP <=> ADP + dTDP (R02094, EC 2.7.4.9). Catalysed by dTMP kinase: tmk (H6P87_01090).
6. dTDP <=> dTTP. ATP + dTDP <=> ADP + dTTP (R02093, EC 2.7.4.6). Catalysed by nucleoside-diphosphate kinase: ndk.

Reaction sequence 6:
1. UMP <=> UDP. ATP + UMP <=> ADP + UDP (R00158, EC 2.7.4.22). Catalysed by uridylate kinase: pyrH (H6P87_00210).
2. UDP <=> UTP. ATP + UDP <=> ADP + UTP (R00156, EC 2.7.4.6). Catalysed by nucleoside-diphosphate kinase: ndk.
3. UTP <=> CTP. ATP + UTP + Ammonia <=> ADP + Orthophosphate + CTP (R00571, EC 6.3.4.2). Catalysed by CTP synthase: pyrG (H6P87_00534). Alternatively: ATP + UTP + L-Glutamine + H2O <=> ADP + Orthophosphate + CTP + L-Glutamate (R00573, EC 6.3.4.2). Catalysed by CTP synthase: pyrG.
4. CTP <=> CDP. ATP + CDP <=> ADP + CTP (R00570, EC 2.7.4.6). Catalysed by nucleoside-diphosphate kinase: ndk.

Reaction sequence 7:
1. Octanoyl-[acp] <=> [Lipoyl-carrier protein E2]-N6-octanoyl-L-lysine. Octanoyl-[acp] + Lipoyl-carrier protein E2 <=> [Lipoyl-carrier protein E2]-N6-octanoyl-L-lysine + Acyl-carrier protein (R12427, EC 2.3.1.181). Catalysed by lipoyl(octanoyl) transferase: lipB (H6P87_01366).
2. [Lipoyl-carrier protein E2]-N6-octanoyl-L-lysine <=> Enzyme N6-(dihydrolipoyl)lysine. [Lipoyl-carrier protein E2]-N6-octanoyl-L-lysine + [Fe-S] cluster scaffold protein carrying a [4Fe-4S]2+ cluster + 2 S-Adenosyl-L-methionine + 2 Reduced [2Fe-2S] ferredoxin + 8 H+ <=> Enzyme N6-(dihydrolipoyl)lysine + [Fe-S] cluster scaffold protein + 2 Hydrogen sulfide + 4 Fe2+ + 2 L-Methionine + 2 5'-Deoxyadenosine + 2 Oxidized [2Fe-2S] ferredoxin (R12423, EC 2.8.1.8). Catalysed by lipoyl synthase: lipA (H6P87_01177).
3. From the substrate of step 1: Octanoyl-[acp] <=> [Glycine cleavage system H]-N6-octanoyl-L-lysine. Octanoyl-[acp] + Glycine cleavage system H <=> [Glycine cleavage system H]-N6-octanoyl-L-lysine + Acyl-carrier protein (R12428, EC 2.3.1.181). Catalysed by lipoyl(octanoyl) transferase: lipB.
4. [Glycine cleavage system H]-N6-octanoyl-L-lysine <=> Dihydrolipoylprotein. [Glycine cleavage system H]-N6-octanoyl-L-lysine + [Fe-S] cluster scaffold protein carrying a [4Fe-4S]2+ cluster + 2 S-Adenosyl-L-methionine + 2 Reduced [2Fe-2S] ferredoxin + 8 H+ <=> Dihydrolipoylprotein + [Fe-S] cluster scaffold protein + 2 Hydrogen sulfide + 4 Fe2+ + 2 L-Methionine + 2 5'-Deoxyadenosine + 2 Oxidized [2Fe-2S] ferredoxin (R12424, EC 2.8.1.8). Catalysed by lipoyl synthase: lipA.

Reaction sequence 8:
1. Phosphatidate <=> CDP-diacylglycerol. CTP + Phosphatidate <=> Diphosphate + CDP-diacylglycerol (R01799, EC 2.7.7.41). Catalysed by phosphatidate cytidylyltransferase: H6P87_00605, H6P87_00609.
2. CDP-diacylglycerol <=> Phosphatidylserine. CDP-diacylglycerol + L-Serine <=> CMP + Phosphatidylserine (R01800, EC 2.7.8.8). Catalysed by CDP-diacylglycerol---serine O-phosphatidyltransferase: H6P87_00329.
3. Phosphatidylserine <=> Phosphatidylethanolamine. Phosphatidylserine <=> Phosphatidylethanolamine + CO2 (R02055, EC 4.1.1.65). Catalysed by phosphatidylserine decarboxylase: psd (H6P87_00328).

Reaction sequence 9:
1. Acetyl-CoA <=> Acetyl phosphate. Acetyl-CoA + Orthophosphate <=> CoA + Acetyl phosphate (R00230, EC 2.3.1.8). Catalysed by phosphate acetyltransferase: pta (H6P87_00155).
2. Acetyl phosphate <=> Acetate. ATP + Acetate <=> ADP + Acetyl phosphate (R00315, EC 2.7.2.1). Catalysed by acetate kinase: ackA (H6P87_00156).

Reaction sequence 10:
1. (S)-Malate <=> Pyruvate + CO2. (S)-Malate + NADP+ <=> Pyruvate + CO2 + NADPH + H+ (R00216, EC 1.1.1.40). Catalysed by malate dehydrogenase (oxaloacetate-decarboxylating)(NADP+): tme (H6P87_00526).
2. Pyruvate <=> Phosphoenolpyruvate. ATP + Pyruvate + Orthophosphate <=> AMP + Phosphoenolpyruvate + Diphosphate (R00206, EC 2.7.9.1). Catalysed by pyruvate, orthophosphate dikinase: ppdK (H6P87_00692).

Reaction sequence 11 (genes listed for only part of it):
1. GTP <=> Formamidopyrimidine nucleoside triphosphate. Reaction R00428 (folE), as in step 1 of reaction sequence 4.
2. Formamidopyrimidine nucleoside triphosphate <=> 2,5-Diaminopyrimidine nucleoside triphosphate. Reaction R05046 (folE), as in step 2 of reaction sequence 4.
3. 2,5-Diaminopyrimidine nucleoside triphosphate <=> 2,5-Diamino-6-(5'-triphosphoryl-3',4'-trihydroxy-2'-oxopentyl)-amino-4-oxopyrimidine. Reaction R05048 (folE), as in step 3 of reaction sequence 4.
4. 2,5-Diamino-6-(5'-triphosphoryl-3',4'-trihydroxy-2'-oxopentyl)-amino-4-oxopyrimidine <=> 7,8-Dihydroneopterin 3'-triphosphate. Reaction R04639 (folE), as in step 4 of reaction sequence 4.
5. 7,8-Dihydroneopterin 3'-triphosphate <=> Dihydroneopterin phosphate. Reaction R04638. No gene is listed for this step.
6. Dihydroneopterin phosphate <=> 7,8-Dihydroneopterin. Reaction R04621. No gene is listed for this step.
7. 7,8-Dihydroneopterin <=> 6-(Hydroxymethyl)-7,8-dihydropterin. Reaction R03504. No gene is listed for this step.
8. 6-(Hydroxymethyl)-7,8-dihydropterin <=> 6-Hydroxymethyl-7,8-dihydropterin diphosphate. ATP + 6-(Hydroxymethyl)-7,8-dihydropterin <=> AMP + 6-Hydroxymethyl-7,8-dihydropterin diphosphate (R03503, EC 2.7.6.3). Catalysed by 2-amino-4-hydroxy-6-hydroxymethyldihydropteridine diphosphokinase / dihydropteroate synthase: H6P87_00040.
9. From the product of step 7: 6-(Hydroxymethyl)-7,8-dihydropterin <=> Dihydropteroate. 6-(Hydroxymethyl)-7,8-dihydropterin + 4-Aminobenzoate <=> Dihydropteroate + H2O (R03066, EC 2.5.1.15). Catalysed by 2-amino-4-hydroxy-6-hydroxymethyldihydropteridine diphosphokinase / dihydropteroate synthase: H6P87_00040.
10. From the product of step 8: 6-Hydroxymethyl-7,8-dihydropterin diphosphate <=> Dihydropteroate. 6-Hydroxymethyl-7,8-dihydropterin diphosphate + 4-Aminobenzoate <=> Diphosphate + Dihydropteroate (R03067, EC 2.5.1.15). Catalysed by 2-amino-4-hydroxy-6-hydroxymethyldihydropteridine diphosphokinase / dihydropteroate synthase: H6P87_00040.
11. Dihydropteroate <=> Dihydrofolate. ATP + Dihydropteroate + L-Glutamate <=> ADP + Orthophosphate + Dihydrofolate (R02237, EC 6.3.2.12, 6.3.2.17). Catalysed by dihydrofolate synthase / folylpolyglutamate synthase: fpgS (H6P87_00699).
12. Dihydrofolate <=> Tetrahydrofolate. Tetrahydrofolate + NAD+ <=> Dihydrofolate + NADH + H+ (R00936, EC 1.5.1.3). Catalysed by dihydrofolate reductase: dhfR (H6P87_00039). Alternatively: Tetrahydrofolate + NADP+ <=> Dihydrofolate + NADPH + H+ (R00939, EC 1.5.1.3). Catalysed by dihydrofolate reductase: dhfR.

Reaction sequence 12 (genes listed for only part of it):
1. UDP-N-acetyl-alpha-D-glucosamine <=> UDP-3-O-(3-hydroxytetradecanoyl)-N-acetylglucosamine. (3R)-3-Hydroxytetradecanoyl-[acyl-carrier protein] + UDP-N-acetyl-alpha-D-glucosamine <=> Acyl-carrier protein + UDP-3-O-(3-hydroxytetradecanoyl)-N-acetylglucosamine (R04567, EC 2.3.1.129). Catalysed by UDP-N-acetylglucosamine acyltransferase: lpxA (H6P87_00007).
2. UDP-3-O-(3-hydroxytetradecanoyl)-N-acetylglucosamine <=> UDP-3-O-(3-hydroxytetradecanoyl)-D-glucosamine. UDP-3-O-(3-hydroxytetradecanoyl)-N-acetylglucosamine + H2O <=> UDP-3-O-(3-hydroxytetradecanoyl)-D-glucosamine + Acetate (R04587, EC 3.5.1.108). Catalysed by UDP-3-O-[3-hydroxymyristoyl] N-acetylglucosamine deacetylase: lpxC (H6P87_00345).
3. UDP-3-O-(3-hydroxytetradecanoyl)-D-glucosamine <=> UDP-2,3-bis(3-hydroxytetradecanoyl)glucosamine. UDP-3-O-(3-hydroxytetradecanoyl)-D-glucosamine + (3R)-3-Hydroxytetradecanoyl-[acyl-carrier protein] <=> UDP-2,3-bis(3-hydroxytetradecanoyl)glucosamine + Acyl-carrier protein (R04550, EC 2.3.1.191). Catalysed by UDP-3-O-[3-hydroxymyristoyl] glucosamine N-acyltransferase: lpxD (H6P87_00009).
4. UDP-2,3-bis(3-hydroxytetradecanoyl)glucosamine <=> Lipid X. UDP-2,3-bis(3-hydroxytetradecanoyl)glucosamine + H2O <=> UMP + Lipid X (R04549, EC 3.6.1.54). Catalysed by UDP-2,3-diacylglucosamine hydrolase: lpxI (H6P87_01152).
5. UDP-2,3-bis(3-hydroxytetradecanoyl)glucosamine + Lipid X <=> Lipid A disaccharide. UDP-2,3-bis(3-hydroxytetradecanoyl)glucosamine + Lipid X <=> UDP + Lipid A disaccharide (R04606, EC 2.4.1.182). Catalysed by lipid-A-disaccharide synthase: lpxB (H6P87_00460).
6. Lipid A disaccharide <=> 2,3,2'3'-Tetrakis(3-hydroxytetradecanoyl)-D-glucosaminyl-1,6-beta-D-glucosamine 1,4'-bisphosphate. ATP + Lipid A disaccharide <=> ADP + 2,3,2'3'-Tetrakis(3-hydroxytetradecanoyl)-D-glucosaminyl-1,6-beta-D-glucosamine 1,4'-bisphosphate (R04657, EC 2.7.1.130). Catalysed by tetraacyldisaccharide 4'-kinase: lpxK (H6P87_01130).
7. 2,3,2'3'-Tetrakis(3-hydroxytetradecanoyl)-D-glucosaminyl-1,6-beta-D-glucosamine 1,4'-bisphosphate <=> 3-Deoxy-D-manno-octulosonyl-lipid IV(A). 2,3,2'3'-Tetrakis(3-hydroxytetradecanoyl)-D-glucosaminyl-1,6-beta-D-glucosamine 1,4'-bisphosphate + CMP-3-deoxy-D-manno-octulosonate <=> 3-Deoxy-D-manno-octulosonyl-lipid IV(A) + CMP (R04658, EC 2.4.99.12). Catalysed by 3-deoxy-D-manno-octulosonic-acid transferase: waaA (H6P87_00124).
8. 3-Deoxy-D-manno-octulosonyl-lipid IV(A) <=> KDO2-lipid IVA. 3-Deoxy-D-manno-octulosonyl-lipid IV(A) + CMP-3-deoxy-D-manno-octulosonate <=> KDO2-lipid IVA + CMP (R05074, EC 2.4.99.13). Catalysed by 3-deoxy-D-manno-octulosonic-acid transferase: waaA.
9. KDO2-lipid IVA <=> Lauroyl-KDO2-lipid IV(A). Dodecanoyl-[acyl-carrier protein] + KDO2-lipid IVA <=> Lauroyl-KDO2-lipid IV(A) + Acyl-carrier protein (R05146, EC 2.3.1.241). Catalysed by Kdo2-lipid IVA lauroyltransferase/acyltransferase: lpxL (H6P87_01129).
10. Lauroyl-KDO2-lipid IV(A) <=> KDO2-lipid A. Reaction R05075. No gene is listed for this step.

Reaction sequence 13 (genes listed for only part of it):
1. L-Aspartate <=> 4-Phospho-L-aspartate. ATP + L-Aspartate <=> ADP + 4-Phospho-L-aspartate (R00480, EC 2.7.2.4). Catalysed by aspartate kinase: lysC (H6P87_01190).
2. 4-Phospho-L-aspartate <=> L-Aspartate 4-semialdehyde. L-Aspartate 4-semialdehyde + Orthophosphate + NADP+ <=> 4-Phospho-L-aspartate + NADPH + H+ (R02291, EC 1.2.1.11). Catalysed by aspartate-semialdehyde dehydrogenase: asd2 (H6P87_00451).
3. L-Aspartate 4-semialdehyde <=> (2S,4S)-4-Hydroxy-2,3,4,5-tetrahydrodipicolinate. L-Aspartate 4-semialdehyde + Pyruvate <=> (2S,4S)-4-Hydroxy-2,3,4,5-tetrahydrodipicolinate + H2O (R10147, EC 4.3.3.7). Catalysed by 4-hydroxy-tetrahydrodipicolinate synthase: dapA (H6P87_00614).
4. (2S,4S)-4-Hydroxy-2,3,4,5-tetrahydrodipicolinate <=> 2,3,4,5-Tetrahydrodipicolinate. 2,3,4,5-Tetrahydrodipicolinate + NAD+ + H2O <=> (2S,4S)-4-Hydroxy-2,3,4,5-tetrahydrodipicolinate + NADH + H+ (R04198, EC 1.17.1.8). Catalysed by 4-hydroxy-tetrahydrodipicolinate reductase: dapB (H6P87_00203). Alternatively: 2,3,4,5-Tetrahydrodipicolinate + NADP+ + H2O <=> (2S,4S)-4-Hydroxy-2,3,4,5-tetrahydrodipicolinate + NADPH + H+ (R04199, EC 1.17.1.8). Catalysed by 4-hydroxy-tetrahydrodipicolinate reductase: dapB.
5. 2,3,4,5-Tetrahydrodipicolinate <=> N-Succinyl-2-L-amino-6-oxoheptanedioate. Succinyl-CoA + 2,3,4,5-Tetrahydrodipicolinate + H2O <=> CoA + N-Succinyl-2-L-amino-6-oxoheptanedioate (R04365, EC 2.3.1.117). Catalysed by 2,3,4,5-tetrahydropyridine-2,6-dicarboxylate N-succinyltransferase: dapD (H6P87_00257).
6. N-Succinyl-2-L-amino-6-oxoheptanedioate <=> N-Succinyl-LL-2,6-diaminoheptanedioate. Reaction R04475. No gene is listed for this step.
7. N-Succinyl-LL-2,6-diaminoheptanedioate <=> LL-2,6-Diaminoheptanedioate. N-Succinyl-LL-2,6-diaminoheptanedioate + H2O <=> Succinate + LL-2,6-Diaminoheptanedioate (R02734, EC 3.5.1.18). Catalysed by succinyl-diaminopimelate desuccinylase: dapE (H6P87_01362).
8. LL-2,6-Diaminoheptanedioate <=> meso-2,6-Diaminoheptanedioate (R02735, EC 5.1.1.7). Catalysed by diaminopimelate epimerase: dapF (H6P87_00591).

Name of this pathway: Metabolic pathways - Rickettsia tillamookensis
KEGG pathway rtl01100
Class: Pathway map
